One subsystem of Path2Models BMID000000140954, a genome-scale metabolic model of Anaplasma marginale (strain Florida): 6 reactions and 2 genes.
The model assigns no subsystems; reactions are grouped by the KEGG pathway of their KEGG reaction, so a group may be only a fragment of its pathway. Arrows are two-way because the pipeline did not curate directions.

1. Pyridoxamine:oxygen oxidoreductase (deaminating), EC 1.4.3.5
   H2O + dioxygen + pyridoxaminium(1+) ⇌ NH4(+) + hydrogen peroxide + pyridoxal  (intracellular)
   Genes: pdxH
   KEGG R01710

2. Pyridoxamine-5'-phosphate:oxygen oxidoreductase (deaminating), EC 1.4.3.5
   H2O + pyridoxamine 5'-phosphate(1-) + dioxygen ⇌ NH4(+) + pyridoxal 5'-phosphate + hydrogen peroxide  (intracellular)
   Genes: pdxH
   KEGG R00277

3. Pyridoxine 5-phosphate:oxygen oxidoreductase, EC 1.4.3.5
   dioxygen + pyridoxine 5'-phosphate(2-) ⇌ pyridoxal 5'-phosphate + hydrogen peroxide  (intracellular)
   Genes: pdxH
   KEGG R00278

4. Pyridoxine:oxygen oxidoreductase (deaminating), EC 1.1.3.12, 1.4.3.5
   dioxygen + pyridoxine ⇌ hydrogen peroxide + pyridoxal  (intracellular)
   Genes: pdxH
   KEGG R01711

5. Pyridoxine:NADP+ 4-oxidoreductase, EC 1.1.1.65
   H(+) + pyridoxal + NADPH ⇌ pyridoxine + NADP(+)  (intracellular)
   Genes: pdxH
   KEGG R01708

6. pyridoxine 5'-phosphate synthase, EC 2.6.99.2
   H(+) + 2 H2O + pyridoxine 5'-phosphate(2-) + phosphate ⇌ 3-ammonio-2-oxopropyl phosphate(1-) + 1-deoxy-D-xylulose 5-phosphate(2-)  (intracellular)
   Genes: AMF_RS06670
   KEGG R05838

Genes: pdxH, AMF_RS06670

Subsystem: Vitamin B6 metabolism